74426.49 (emmamglass/PATHGENN): Exchange and demand reactions
Organism: Collinsella aerofaciens
45 reactions.

Boundary reactions, extracellular, both ways: L-Arginine; BIOT; Phosphate; Co2+; PAN; L-Tyrosine; Ca2+; K+; Cytosine; Fe2+; L-Lysine; L-Glutamate; Mn2+; Cl-; HYXN; L-Proline; L-Isoleucine; L-Valine; Riboflavin; L-Methionine; Folate; Mg; Nicotinamide; Thyminose; L-Cysteine; Na+; L-Leucine; L-Histidine; L-Tryptophan; Pyridoxol; L-Alanine; L-Asparagine; L-Aspartate; L-Glutamine; Glycine; L-Phenylalanine; L-Serine; L-Threonine; D-Glucose.

Boundary reactions, cytosol, both ways: N2; Sulfate; H2O; MurAc(oyl-L-Ala-D-gamma-Glu-L-Lys-D-Ala-D-Ala)-diphospho- undecaprenol; Bactoprenyl diphosphate.

Boundary reactions, cytosol, leaves the system: Biomass.